# Phenylalanine, tyrosine and tryptophan biosynthesis - Alteromonas macleodii ATCC 27126
KEGG pathway amac00400
Organism: Alteromonas macleodii ATCC 27126 (Prokaryotes > Bacteria > other Gammaproteobacteria > Alteromonas)
Derived from the reference map by orthology, which does not show that the pathway is active here.
Class: Metabolism > Amino acid metabolism

Shikimate pathway, phosphoenolpyruvate + erythrose-4P => chorismate (module M00022, complete in this genome)
1. Phosphoenolpyruvate + D-Erythrose 4-phosphate => 2-Dehydro-3-deoxy-D-arabino-heptonate 7-phosphate. Phosphoenolpyruvate + D-Erythrose 4-phosphate + H2O <=> 2-Dehydro-3-deoxy-D-arabino-heptonate 7-phosphate + Orthophosphate (R01826, EC 2.5.1.54). Catalysed by 3-deoxy-7-phosphoheptulonate synthase: MASE_05940, MASE_06315.
2. 2-Dehydro-3-deoxy-D-arabino-heptonate 7-phosphate => 3-Dehydroquinate. 2-Dehydro-3-deoxy-D-arabino-heptonate 7-phosphate <=> 3-Dehydroquinate + Orthophosphate (R03083, EC 4.2.3.4). Catalysed by 3-dehydroquinate synthase: aroB (MASE_01700).
3. 3-Dehydroquinate <=> 3-Dehydroshikimate. 3-Dehydroquinate <=> 3-Dehydroshikimate + H2O (R03084, EC 4.2.1.10). Catalysed by 3-dehydroquinate dehydratase II: MASE_18765.
4. 3-Dehydroshikimate <=> Shikimate. Shikimate + NADP+ <=> 3-Dehydroshikimate + NADPH + H+ (R02413, EC 1.1.1.25). Catalysed by shikimate dehydrogenase: MASE_00155.
5. Shikimate => Shikimate 3-phosphate. ATP + Shikimate <=> ADP + Shikimate 3-phosphate (R02412, EC 2.7.1.71). Catalysed by shikimate kinase: aroK (MASE_01705).
6. Shikimate 3-phosphate <=> 5-O-(1-Carboxyvinyl)-3-phosphoshikimate. Phosphoenolpyruvate + Shikimate 3-phosphate <=> Orthophosphate + 5-O-(1-Carboxyvinyl)-3-phosphoshikimate (R03460, EC 2.5.1.19). Catalysed by 3-phosphoshikimate 1-carboxyvinyltransferase: MASE_10105.
7. 5-O-(1-Carboxyvinyl)-3-phosphoshikimate => Chorismate. 5-O-(1-Carboxyvinyl)-3-phosphoshikimate <=> Chorismate + Orthophosphate (R01714, EC 4.2.3.5). Catalysed by chorismate synthase: MASE_05525.

Tryptophan biosynthesis, chorismate => tryptophan (module M00023, complete in this genome)
1. Chorismate => Anthranilate. Chorismate + Ammonia <=> Anthranilate + Pyruvate + H2O (R00985, EC 4.1.3.27). Catalysed by anthranilate synthase component I: MASE_06480; anthranilate synthase component II: MASE_06475. Alternatively: Chorismate + L-Glutamine <=> Anthranilate + Pyruvate + L-Glutamate (R00986, EC 4.1.3.27). Catalysed by anthranilate synthase component I: MASE_06480; anthranilate synthase component II: MASE_06475.
2. Anthranilate <=> N-(5-Phospho-D-ribosyl)anthranilate. N-(5-Phospho-D-ribosyl)anthranilate + Diphosphate <=> Anthranilate + 5-Phospho-alpha-D-ribose 1-diphosphate (R01073, EC 2.4.2.18). Catalysed by anthranilate phosphoribosyltransferase: MASE_06470.
3. N-(5-Phospho-D-ribosyl)anthranilate <=> 1-(2-Carboxyphenylamino)-1-deoxy-D-ribulose 5-phosphate (R03509, EC 5.3.1.24). Catalysed by indole-3-glycerol phosphate synthase / phosphoribosylanthranilate isomerase: MASE_06465.
4. 1-(2-Carboxyphenylamino)-1-deoxy-D-ribulose 5-phosphate <=> Indoleglycerol phosphate. 1-(2-Carboxyphenylamino)-1-deoxy-D-ribulose 5-phosphate <=> Indoleglycerol phosphate + CO2 + H2O (R03508, EC 4.1.1.48). Catalysed by indole-3-glycerol phosphate synthase / phosphoribosylanthranilate isomerase: MASE_06465.
5. Indoleglycerol phosphate <=> L-Tryptophan. L-Serine + Indoleglycerol phosphate <=> L-Tryptophan + D-Glyceraldehyde 3-phosphate + H2O (R02722, EC 4.2.1.20). Catalysed by tryptophan synthase alpha chain: MASE_06455; tryptophan synthase beta chain: MASE_06460.

Phenylalanine biosynthesis, chorismate => phenylpyruvate => phenylalanine (module M00024, partly present)
1. Chorismate <=> Prephenate (R01715, EC 5.4.99.5). Catalysed by chorismate mutase / prephenate dehydratase: MASE_05975; chorismate mutase / prephenate dehydrogenase: tyrA (MASE_05945).
2. Prephenate => Phenylpyruvate. Prephenate <=> Phenylpyruvate + H2O + CO2 (R01373, EC 4.2.1.51). Catalysed by chorismate mutase / prephenate dehydratase: MASE_05975.
3. Phenylpyruvate <=> L-Phenylalanine. L-Phenylalanine + 2-Oxoglutarate <=> Phenylpyruvate + L-Glutamate (R00694, EC 2.6.1.1, 2.6.1.9). Catalysed by aspartate aminotransferase: MASE_10490; histidinol-phosphate aminotransferase: MASE_09320, MASE_10860, MASE_12105, MASE_15735.

Tyrosine biosynthesis, chorismate => HPP => tyrosine (module M00025, partly present)
1. Chorismate <=> Prephenate. Reaction R01715 (MASE_05975, tyrA), as in step 1 of module M00024.
2. Prephenate <=> 3-(4-Hydroxyphenyl)pyruvate. Prephenate + NAD+ <=> 3-(4-Hydroxyphenyl)pyruvate + CO2 + NADH + H+ (R01728, EC 1.3.1.12). Catalysed by chorismate mutase / prephenate dehydrogenase: tyrA.
3. 3-(4-Hydroxyphenyl)pyruvate <=> L-Tyrosine. L-Tyrosine + 2-Oxoglutarate <=> 3-(4-Hydroxyphenyl)pyruvate + L-Glutamate (R00734, EC 2.6.1.1, 2.6.1.9). Catalysed by aspartate aminotransferase: MASE_10490; histidinol-phosphate aminotransferase: MASE_09320, MASE_10860, MASE_12105, MASE_15735.

Further reactions
* L-Arogenate => L-Phenylalanine. L-Arogenate <=> L-Phenylalanine + H2O + CO2 (R00691, EC 4.2.1.51). Catalysed by chorismate mutase / prephenate dehydratase: MASE_05975.
* Indoleglycerol phosphate <=> Indole. Indoleglycerol phosphate <=> Indole + D-Glyceraldehyde 3-phosphate (R02340, EC 4.2.1.20). Catalysed by tryptophan synthase alpha chain: MASE_06455; tryptophan synthase beta chain: MASE_06460.
* Indole => L-Tryptophan. L-Serine + Indole <=> L-Tryptophan + H2O (R00674, EC 4.2.1.20). Catalysed by tryptophan synthase alpha chain: MASE_06455; tryptophan synthase beta chain: MASE_06460.
* L-Phenylalanine => L-Tyrosine. Tetrahydrobiopterin + L-Phenylalanine + Oxygen <=> Dihydrobiopterin + L-Tyrosine + H2O (R01795, EC 1.14.16.1). Catalysed by phenylalanine-4-hydroxylase: phhA (MASE_05135).

Modules complete in this genome
* Shikimate pathway, phosphoenolpyruvate + erythrose-4P => chorismate (M00022)
* Tryptophan biosynthesis, chorismate => tryptophan (M00023)
